Folate Metabolism in Anaerostipes hadrus BPB5
Subsystem of EMBL GEMs Anaerostipes hadrus BPB5, a genome-scale metabolic model of Anaerostipes hadrus BPB5. It holds 11 reactions and 8 genes.
The model file names no subsystems; reactions are grouped by the subsystem or pathway that their identifiers have in BiGG, VMH, KEGG or MetaCyc, so a group may be only a fragment of its pathway.

- ATP + Formate + 5,6,7,8-Tetrahydrofolate → 10-Formyltetrahydrofolate + ADP + Phosphate in the cytosol. Formate-tetrahydrofolate ligase (EC 6.3.4.3), encoded by RBI15_RS05130 [WP_009264412_1].
- H2O + 5,10-Methenyltetrahydrofolate ⇌ 10-Formyltetrahydrofolate + H+ in the cytosol. Methenyltetrahydrofolate cyclohydrolase (EC 3.5.4.9), encoded by RBI15_RS05130 [WP_009264412_1] or WP_077325412.1.
- Glycolaldehyde + H2O + NAD+ → Glycolate + 2 H+ + NADH in the cytosol. Glycolaldehyde dehydrogenase (EC 1.2.1.21), no gene assigned.
- ATP + 2 Amino 4 hydroxy 6 hydroxymethyl 7 8 dihydropteridine → AMP + H+ + 2 Amino 4 hydroxy 6 hydroxymethyl 7 8 dihydropteridine diphosphate in the cytosol. 2-amino-4-hydroxy-6-hydroxymethyldihydropteridine diphosphokinase, encoded by WP_055072370.1.
- 4-Aminobenzoate + 2 Amino 4 hydroxy 6 hydroxymethyl 7 8 dihydropteridine diphosphate → Dihydropteroate + Diphosphate in the cytosol. Dihydropteroate synthase (EC 2.5.1.15), encoded by WP_055159533.1.
- 5,10-Methylenetetrahydrofolate + NADP+ ⇌ 5,10-Methenyltetrahydrofolate + NADPH in the cytosol. Methylenetetrahydrofolate dehydrogenase (NADP) (EC 1.5.1.5), encoded by WP_077325412.1.
- H2O + 5,10-Methenyltetrahydrofolate → 5-Formyltetrahydrofolate + H+ in the cytosol. Tetrahydrofolate aminomethyltransferase (EC 2.1.2.10), encoded by glyA [WP_008391053_1].
- 5-Formyltetrahydrofolate + ATP → ADP + 5,10-Methenyltetrahydrofolate + Phosphate in the cytosol. 5 formethyltetrahydrofolate cyclo ligase (EC 6.3.3.2), encoded by WP_008393004.1.
- 2 H+ + 5,10-Methylenetetrahydrofolate + NADPH → 5-Methyltetrahydrofolate + NADP+ in the cytosol. 5 10 methylenetetrahydrofolatereductase  NADPH (EC 1.5.1.20), encoded by WP_009204164.1.
- 7,8-Dihydrofolate + NADP+ ⇌ NADPH + Folate in the cytosol. Dihydrofolate reductase, encoded by RBI15_RS11995 [WP_008390643_1].
- NADPH + Folate → 7,8-Dihydrofolate + NADP+ in the cytosol. Folate reductase (EC 1.5.1.3), encoded by RBI15_RS11995 [WP_008390643_1].

Genes: RBI15_RS11995, WP_055159533.1, WP_008393004.1, RBI15_RS05130, WP_055072370.1, WP_077325412.1, WP_009204164.1, glyA